Pathway: Cationic antimicrobial peptide (CAMP) resistance - Helicobacter pylori 52
KEGG pathway hpz01503
Organism: Helicobacter pylori 52 (Prokaryotes > Bacteria > Campylobacterota > Helicobacter)
Projected from a reference pathway through KEGG orthologs, so not all of it need apply to this organism.
Class: Human Diseases > Drug resistance: antimicrobial

Interactions and regulation (reference wiring, genes placed by orthology):
- HPKB_0736 [acrA] binds HPKB_0735 [acrB].
- HPKB_0033 [lpxA] activates KDO2-lipid A.

Genes:
- HPKB_0033: UDP-N-acetylglucosamine acyltransferase [K00677; EC 2.3.1.129]
- HPKB_0578: N-acetylmuramoyl-L-alanine amidase [K01448; EC 3.5.1.28]
- HPKB_0736: membrane fusion protein, multidrug efflux system [K03585]
- HPKB_0025: lipid A phosphoethanolamine transferase [K03760; EC 2.7.8.43]
- ppi (HPKB_1342): peptidyl-prolyl cis-trans isomerase B, cyclosporin-type rotamase (ppi) [K03767; EC 5.2.1.8]
- HPKB_0433: peptidase S1 and S6, chymotrypsin/Hap [K04771; EC 3.4.21.107]
- HPKB_0735: multidrug efflux pump [K18138]
